One subsystem of KBase model GCF_000224985.1, a genome-scale metabolic model of Ligilactobacillus ruminis ATCC 27782: 3 reactions and 3 genes.
The model file names no subsystems; reactions are grouped by the subsystem or pathway that their identifiers have in BiGG, VMH, KEGG or MetaCyc, so a group may be only a fragment of its pathway.

- ATP + L-Alanine + UDP-MurNAc → ADP + Phosphate + H+ + UDP-N-acetylmuramoyl-L-alanine in the cytosol. UDP-N-acetylmuramate:L-alanine ligase (ADP-forming) (EC 6.3.2.8), encoded by murC [LRC_RS05745].
- ATP + D-Glutamate + UDP-N-acetylmuramoyl-L-alanine → ADP + Phosphate + H+ + UDP-N-acetylmuramoyl-L-alanyl-D-glutamate in the cytosol. UDP-N-acetylmuramoyl-L-alanine:D-glutamate ligase(ADP-forming) (EC 6.3.2.9), encoded by murD [LRC_RS06735].
- L-Glutamate ⇌ D-Glutamate in the cytosol. glutamate racemase (EC 5.1.1.3), encoded by murI [LRC_RS05005].

Subsystem: D-Glutamine and D-glutamate metabolism